One subsystem of Path2Models BMID000000140559, a genome-scale metabolic model of Gordonia bronchialis (strain ATCC 25592 / DSM 43247 / JCM 3198 / NCTC 10667): 13 reactions and 31 genes.
The model assigns no subsystems; reactions are grouped by the KEGG pathway of their KEGG reaction, so a group may be only a fragment of its pathway. Arrows are two-way because the pipeline did not curate directions.

1. N-Methylhistamine:oxygen oxidoreductase (deaminating) (copper-containing), EC 1.4.3.4
   H2O + N(tele)-methylhistaminium + dioxygen <=> NH4(+) + hydrogen peroxide + 1-methylimidazole-4-acetaldehyde  (intracellular)
   Genes: Gbro_2005
   KEGG R04674

2. 1-(5-phospho-D-ribosyl)-ATP:diphosphate phospho-alpha-D-ribosyl-transferase, EC 2.4.2.17
   ATP + 5-phosphoribosyl diphosphate <=> diphosphate(3-) + 1-(5-phospho-D-ribosyl)-ATP  (intracellular)
   Genes: Gbro_2454 or MetaCyc_GHJF_2487_MONOMER
   KEGG R01071

3. Phosphoribosyl-ATP pyrophosphohydrolase, EC 3.6.1.31
   H(+) + diphosphate(3-) + 1-(5-phosphoribosyl)-5'-AMP <=> 1-(5-phospho-D-ribosyl)-ATP + H2O  (intracellular)
   Genes: Gbro_2453 or MetaCyc_GHJF_2486_MONOMER
   KEGG R04035

4. 5-Amino-2-oxopentanoate:2-oxoglutarate aminotransferase, EC 2.6.1.9
   3-(imidazol-4-yl)-2-oxopropyl phosphate(2-) + L-glutamate <=> L-histidinol phosphate(1-) + 2-oxoglutarate  (intracellular)
   Genes: Gbro_0302 or Gbro_1329 or Gbro_2959 or Gbro_3097 or MetaCyc_GHJF_306_MONOMER or MetaCyc_GHJF_2991_MONOMER
   KEGG R03243

5. L-Histidinol-phosphate phosphohydrolase, EC 3.1.3.15
   L-histidinol(1+) + phosphate <=> L-histidinol phosphate(1-) + H2O  (intracellular)
   Genes: Gbro_3458 or MetaCyc_GHJF_3498_MONOMER
   KEGG R03013

6. D-erythro-1-(Imidazol-4-yl)glycerol 3-phosphate hydro-lyase, EC 4.2.1.19
   3-(imidazol-4-yl)-2-oxopropyl phosphate(2-) + H2O <=> D-erythro-1-(imidazol-4-yl)glycerol 3-phosphate(2-)  (intracellular)
   Genes: Gbro_2958 or MetaCyc_GHJF_2990_MONOMER
   KEGG R03457

7. R04558, EC 2.4.2.-, 4.1.3.-
   H(+) + D-erythro-1-(imidazol-4-yl)glycerol 3-phosphate(2-) + 5-amino-1-(5-phospho-D-ribosyl)imidazole-4-carboxamide(2-) + L-glutamate <=> 5-[(5-phospho-1-deoxy-D-ribulos-1-ylimino)methylamino]-1-(5-phospho-D-ribosyl)imidazole-4-carboxamide + L-glutamine zwitterion  (intracellular)
   Genes: Gbro_2953 or Gbro_2957 or MetaCyc_GHJF_2985_MONOMER
   KEGG R04558

8. N-(5'-Phospho-D-ribosylformimino)-5-amino-1- (5''-phospho-D-ribosyl)-4-imidazolecarboxamide ketol-isomerase, EC 5.3.1.16
   1-(5-phospho-D-ribosyl)-5-[(5-phospho-D-ribosylamino)methylideneamino]imidazole-4-carboxamide(4-) <=> 5-[(5-phospho-1-deoxy-D-ribulos-1-ylimino)methylamino]-1-(5-phospho-D-ribosyl)imidazole-4-carboxamide  (intracellular)
   Genes: Gbro_2955 or MetaCyc_GHJF_2987_MONOMER
   KEGG R04640

9. 1-(5-phospho-D-ribosyl)-AMP 1,6-hydrolase, EC 3.5.4.19
   1-(5-phospho-D-ribosyl)-5-[(5-phospho-D-ribosylamino)methylideneamino]imidazole-4-carboxamide(4-) <=> 1-(5-phosphoribosyl)-5'-AMP + H2O  (intracellular)
   Genes: Gbro_2952 or MetaCyc_GHJF_2984_MONOMER
   KEGG R04037

10. S-adenosyl-L-methionine:L-histidine N-methyltransferase, EC 2.1.1.-
   H(+) + S-adenosyl-L-homocysteine + N(pros)-methyl-L-histidine <=> L-histidine zwitterion + S-adenosyl-L-methionine  (intracellular)
   Genes: Gbro_1254
   KEGG R01159

11. L-histidinal:NAD+ oxidoreductase, EC 1.1.1.23
   H2O + L-histidinal + NAD(+) <=> 2 H(+) + NADH(2-) + L-histidine zwitterion  (intracellular)
   Genes: Gbro_2960 or MetaCyc_GHJF_2992_MONOMER
   KEGG R01163

12. Imidazole acetaldehyde:NAD+ oxidoreductase, EC 1.2.1.3
   2 H(+) + NADH(2-) + imidazole-4-acetate <=> imidazole-4-acetaldehyde + H2O + NAD(+)  (intracellular)
   Genes: Gbro_0109 or Gbro_1599 or Gbro_3847 or MetaCyc_GHJF_112_MONOMER or MetaCyc_GHJF_1617_MONOMER or MetaCyc_GHJF_3891_MONOMER
   KEGG R04065

13. L-Histidinol:NAD+ oxidoreductase, EC 1.1.1.23
   H(+) + NADH(2-) + L-histidinal <=> L-histidinol(1+) + NAD(+)  (intracellular)
   Genes: Gbro_2960 or MetaCyc_GHJF_2992_MONOMER
   KEGG R03012

Genes: Gbro_0109, Gbro_1599, Gbro_3847, MetaCyc_GHJF_112_MONOMER, MetaCyc_GHJF_1617_MONOMER, MetaCyc_GHJF_3891_MONOMER, Gbro_2005, Gbro_2454, MetaCyc_GHJF_2487_MONOMER, Gbro_2960, MetaCyc_GHJF_2992_MONOMER, Gbro_3458, MetaCyc_GHJF_3498_MONOMER, Gbro_0302, Gbro_1329, Gbro_2959, Gbro_3097, MetaCyc_GHJF_306_MONOMER, MetaCyc_GHJF_2991_MONOMER, Gbro_2958, MetaCyc_GHJF_2990_MONOMER, Gbro_2955, MetaCyc_GHJF_2987_MONOMER, Gbro_2952, MetaCyc_GHJF_2984_MONOMER, Gbro_2453, MetaCyc_GHJF_2486_MONOMER, Gbro_2953, Gbro_2957, MetaCyc_GHJF_2985_MONOMER, Gbro_1254

Subsystem: Histidine metabolism